blankName (saracardoso/Metabolic_Models): Fructose and mannose metabolism
Organism: Homo sapiens
17 reactions and 27 genes.

- ATP + glyceraldehyde => ADP + GAP + H+ in the cytosol. MAR00454 (EC 2.7.1.28), no gene assigned. PMID 12125098. Closed in the default model.
- D-glucitol + NAD+ <=> fructose + H+ + NADH in the cytosol. MAR04315 (EC 1.1.1.14), encoded by SORD.
- ATP + fructose => ADP + fructose-6-phosphate + H+ in the cytosol. MAR04319 (EC 2.7.1.1), encoded by HKDC1 or HK1 or HK2 or HK3. PMID 16906315, 7061426, 7150652, 8717435. Closed in the default model.
- ATP + fructose-6-phosphate => ADP + fructose-2,6-bisphosphate + H+ in the cytosol. MAR04297 (EC 2.7.1.105), encoded by PFKFB4 or PFKFB2 or PFKFB1 or PFKFB3. PMID 7506254, 7688733. Closed in the default model.
- fructose-2,6-bisphosphate + H2O => fructose-6-phosphate + Pi in the cytosol. MAR04706 (EC 3.1.3.46, 3.1.3.11), encoded by TIGAR or DLX4 or PFKFB4 or PFKFB2 or PFKFB1 or PFKFB3. PMID 11245921, 12379646, 15170386, 15581487, 16316985, 2837207. Closed in the default model.
- fructose-6-phosphate <=> mannose-6-phosphate in the cytosol. MAR04383 (EC 5.3.1.8), encoded by MPI. PMID 10571009, 12231825, 15033941, 2085314, 7702210, 8381960.
- mannose-6-phosphate => mannose-1-phosphate in the cytosol. MAR04385 (EC 5.4.2.8), encoded by POLR3H or PMM1 or PMM2. PMID 10593562, 12889654, 15361947.
- GDP + H+ + mannose-1-phosphate => GDP-mannose + Pi in the cytosol. MAR04386 (EC 2.7.7.22, 2.7.7.13), encoded by GMPPA or RNF123 or GMPPB or AMIGO3. PMID 13876695.
- GDP-mannose => GDP-4-dehydro-6-deoxy-D-mannose + H2O in the cytosol. MAR04399 (EC 4.2.1.47), encoded by GMDS. PMID 9893952.
- GDP-4-dehydro-6-deoxy-D-mannose + H+ + NADH => GDP-L-fucose + NAD+ in the cytosol. MAR04400 (EC 1.1.1.271), encoded by GFUS. PMID 10410995, 2428310, 9603974.
- GDP-L-fucose + PPi <=> GTP + H+ + L-fucose-1-phosphate in the cytosol. MAR04401 (EC 2.7.7.30), encoded by TNNI3K or FPGT or FPGT-TNNI3K. PMID 5646162, 6251080.
- 6-deoxy-L-galactose + ATP <=> ADP + H+ + L-fucose-1-phosphate in the cytosol. MAR04402 (EC 2.7.1.52), encoded by FCSK. PMID 12056818, 12413479.
- GDP-4-dehydro-6-deoxy-D-mannose + H+ + NADPH => GDP-L-fucose + NADP+ in the cytosol. MAR08768 (EC 1.1.1.271), encoded by GFUS.
- GTP + H+ + mannose-1-phosphate => GDP-mannose + PPi in the cytosol. MAR04387 (EC 2.7.7.13), encoded by GMPPA or GMPPB or AMIGO3. PMID 10025667, 8549746, 9451026. Closed in the default model.
- D-glucitol + NADP+ <=> glucose + H+ + NADPH in the cytosol. MAR04316 (EC 1.1.1.21), encoded by AKR1B1 or AKR1B10.
- ATP + mannose => ADP + H+ + mannose-6-phosphate in the cytosol. MAR04490 (EC 2.7.1.1), encoded by HKDC1 or HK1 or HK2 or HK3. PMID 16906315, 7061426, 7150652, 8717435. Closed in the default model.
- D-glucitol + NAD+ => glucose + H+ + NADH in the cytosol. Aldehyde Reductase (EC 1.1.1.21), no gene assigned. PMID 9537432. Closed in the default model.

Genes: PFKFB4, PFKFB2, PFKFB1, PFKFB3, SORD, AKR1B1, AKR1B10, HKDC1, HK1, HK2, HK3, MPI, POLR3H, PMM1, PMM2, GMPPA, RNF123, GMPPB, AMIGO3, GMDS, GFUS, TNNI3K, FPGT, FPGT-TNNI3K, FCSK, TIGAR, DLX4